Carbon fixation pathways in prokaryotes in Methanobrevibacter ruminantium (strain ATCC 35063 / DSM 1093 / JCM 13430 / M1)
Subsystem of Path2Models BMID000000141367, a genome-scale metabolic model of Methanobrevibacter ruminantium (strain ATCC 35063 / DSM 1093 / JCM 13430 / M1). It holds 22 reactions and 46 genes.
The model assigns no subsystems; reactions are grouped by the KEGG pathway of their KEGG reaction, so a group may be only a fragment of its pathway. Arrows are two-way because the pipeline did not curate directions.

- ADP + phosphate + succinyl-CoA(5-) ⇌ CoA + succinate(2-) + ATP in the intracellular. Succinate:CoA ligase (ADP-forming) (EC 6.2.1.4, 6.2.1.5), encoded by sucD or sucC.
- H(+) + succinate(2-) + FAD ⇌ H(+) + FADH2 + fumarate(2-) in the intracellular. Succinate:(acceptor) oxidoreductase (EC 1.3.5.1, 1.3.99.1), encoded by tfrA or tfrB.
- H2O + fumarate(2-) ⇌ (S)-malate in the intracellular. (S)-malate hydro-lyase (fumarate-forming) (EC 4.2.1.2), encoded by MRU_RS02830 or MRU_RS03500 or MRU_RS04250 or MRU_RS09485 or MetaCyc_GHDG_582_MONOMER or MetaCyc_GHDG_720_MONOMER or MetaCyc_GHDG_875_MONOMER or MetaCyc_GHDG_1948_MONOMER.
- H(+) + NADH(2-) + oxaloacetate ⇌ NAD(+) + (S)-malate in the intracellular. (S)-malate:NAD+ oxidoreductase (EC 1.1.1.299, 1.1.1.37, 1.1.1.38), encoded by MRU_RS06280 or MetaCyc_GHDG_1289_MONOMER.
- succinyl-CoA(5-) + (S)-malate ⇌ (S)-malyl-CoA + succinate(2-) in the intracellular. succinyl-CoA:malate CoA-transferase (EC 2.8.3.-), encoded by sucD or sucC.
- H(+) + NADH(2-) + acetoacetyl-CoA(4-) ⇌ (S)-3-hydroxybutanoyl-CoA(4-) + NAD(+) in the intracellular. (S)-3-Hydroxybutanoyl-CoA:NAD+ oxidoreductase (EC 1.1.1.157, 1.1.1.211, 1.1.1.35), encoded by MRU_RS04985.
- H(+) + NADH(2-) + (6R)-5,10-methylenetetrahydrofolate ⇌ 5-methyltetrahydrofolate(2-) + NAD(+) in the intracellular. 5-methyltetrahydrofolate:NAD+ oxidoreductase (EC 1.5.1.20), no gene assigned.
- CoA + acetoacetyl-CoA(4-) ⇌ 2 acetyl-CoA(4-) in the intracellular. Acetyl-CoA:acetyl-CoA C-acetyltransferase (EC 2.3.1.16, 2.3.1.9), encoded by MRU_RS08195.
- H(+) + CO(2) + reduced ferredoxin + acetyl-CoA(4-) ⇌ CoA + oxidized ferredoxin + pyruvate in the intracellular. pyruvate:ferredoxin 2-oxidoreductase (CoA-acetylating) (EC 1.2.7.-, 1.2.7.1), encoded by porC or porD or porA or porB or MRU_RS02395 or MRU_RS07595 or MetaCyc_GHDG_574_MONOMER or MetaCyc_GHDG_575_MONOMER or MetaCyc_GHDG_577_MONOMER or MetaCyc_GHDG_576_MONOMER.
- 2 H(+) + CO(2) + 2 reduced ferredoxin + succinyl-CoA(5-) ⇌ CoA + 2 oxidized ferredoxin + 2-oxoglutarate in the intracellular. 2-oxoglutarate:ferredoxin oxidoreductase (decarboxylating) (EC 1.2.7.3), encoded by MRU_RS09145 or MRU_RS09150 or MRU_RS09155 or MRU_RS09160 or MRU_RS02395.
- CO(2) + reduced ferredoxin ⇌ oxidized ferredoxin + H2O + carbon monoxide(1+) in the intracellular. carbon-monoxide,water:ferredoxin oxidoreductase (EC 1.2.7.4), encoded by MRU_RS02805.
- pyruvate + ATP + bicarbonate ⇌ H(+) + oxaloacetate + ADP + phosphate in the intracellular. Pyruvate:carbon-dioxide ligase (ADP-forming) (EC 6.4.1.1), encoded by MRU_RS04280 or oadA or MetaCyc_GHDG_1941_MONOMER.
- CoA + citrate + ATP ⇌ acetyl-CoA(4-) + oxaloacetate + ADP + phosphate in the intracellular. acetyl-CoA:oxaloacetate C-acetyltransferase [(pro-S)-carboxymethyl-forming, ADP-phosphorylating] (EC 2.3.3.8, 4.1.3.6), encoded by MRU_RS03505.
- diphosphate(3-) + AMP + acetyl-CoA(4-) ⇌ CoA + acetate + ATP in the intracellular. Acetate:CoA ligase (AMP-forming) (EC 6.2.1.1), encoded by MRU_RS07165 or MetaCyc_GHDG_1469_MONOMER.
- acetyl phosphate(2-) + ADP ⇌ acetate + ATP in the intracellular. ATP:acetate phosphotransferase (EC 2.7.2.1, 2.7.2.15), no gene assigned.
- CoA + acetyl phosphate(2-) ⇌ acetyl-CoA(4-) + phosphate in the intracellular. acetyl-CoA:phosphate acetyltransferase (EC 2.3.1.8), no gene assigned.
- H2O + pyruvate + ATP ⇌ 2 H(+) + AMP + phosphoenolpyruvate + phosphate in the intracellular. ATP:pyruvate,water phosphotransferase (EC 2.7.9.2), encoded by ppsA or pyk or MetaCyc_GHDG_1950_MONOMER or MetaCyc_GHDG_2145_MONOMER.
- formate + NADP(+) ⇌ CO(2) + NADPH in the intracellular. formate:NADP+ oxidoreductase (EC 1.2.1.2, 1.2.1.43), encoded by fdhF or MRU_RS01715 or MRU_RS10425 or MRU_RS10430.
- H2O + cis-aconitate(3-) ⇌ citrate in the intracellular. citrate hydro-lyase (cis-aconitate-forming) (EC 4.2.1.3, 4.2.1.4), encoded by MetaCyc_GHDG_2157_MONOMER.
- (6R)-5,10-methylenetetrahydrofolate + NADP(+) ⇌ (6R)-5,10-methenyltetrahydrofolate + NADPH in the intracellular. 5,10-methylenetetrahydrofolate:NADP+ oxidoreductase (EC 1.5.1.5), no gene assigned.
- H2O + (6R)-5,10-methenyltetrahydrofolate ⇌ H(+) + 10-formyltetrahydrofolate(2-) in the intracellular. 5,10-Methenyltetrahydrofolate 5-hydrolase (decyclizing) (EC 3.5.4.9, 6.3.4.3), no gene assigned.
- ATP + formate + (6S)-5,6,7,8-tetrahydrofolate ⇌ 10-formyltetrahydrofolate(2-) + ADP + phosphate in the intracellular. Formate:tetrahydrofolate ligase (ADP-forming) (EC 3.5.4.9, 6.3.4.3), no gene assigned.